Tryptophan metabolism - Burkholderia multivorans ATCC BAA-247
KEGG pathway bmul00380
Organism: Burkholderia multivorans ATCC BAA-247 (Prokaryotes > Bacteria > Betaproteobacteria > Burkholderia)
Derived from the reference map by orthology, which does not show that the pathway is active here.
Class: Metabolism > Amino acid metabolism

Tryptophan metabolism, tryptophan => kynurenine => 2-aminomuconate (module M00038, partly present)
1) L-Tryptophan => L-Formylkynurenine. L-Tryptophan + Oxygen <=> L-Formylkynurenine (R00678, EC 1.13.11.11). Catalysed by tryptophan 2,3-dioxygenase: kynA (NP80_2720).
2) L-Formylkynurenine => L-Kynurenine. L-Formylkynurenine + H2O <=> Formate + L-Kynurenine (R01959, EC 3.5.1.9). Catalysed by arylformamidase: kynB (NP80_2718).
3) L-Kynurenine => 3-Hydroxy-L-kynurenine. Reaction R01960. No gene is listed for this step.
4) 3-Hydroxy-L-kynurenine => 3-Hydroxyanthranilate. 3-Hydroxy-L-kynurenine + H2O <=> 3-Hydroxyanthranilate + L-Alanine (R02668, EC 3.7.1.3). Catalysed by kynureninase: kynU (NP80_2719).
5) 3-Hydroxyanthranilate => 2-Amino-3-carboxymuconate semialdehyde. 3-Hydroxyanthranilate + Oxygen <=> 2-Amino-3-carboxymuconate semialdehyde (R02665, EC 1.13.11.6). Catalysed by 3-hydroxyanthranilate 3,4-dioxygenase: nbaC (NP80_3864).
6) 2-Amino-3-carboxymuconate semialdehyde => 2-Aminomuconate semialdehyde. 2-Amino-3-carboxymuconate semialdehyde <=> 2-Aminomuconate semialdehyde + CO2 (R04323, EC 4.1.1.45). Catalysed by aminocarboxymuconate-semialdehyde decarboxylase: nbaD (NP80_3865).
7) 2-Aminomuconate semialdehyde => 2-Aminomuconate. 2-Aminomuconate semialdehyde + NAD+ + H2O <=> 2-Aminomuconate + H+ + NADH (R03889, EC 1.2.1.32). Catalysed by aminomuconate-semialdehyde/2-hydroxymuconate-6-semialdehyde dehydrogenase: NP80_3862.

Further reactions
* 3-Hydroxyanthranilate => Cinnavalininate. 2 3-Hydroxyanthranilate + 4 Oxygen <=> Cinnavalininate + 2 Superoxide + 2 Hydrogen peroxide + 2 H+ (R02670, EC 1.11.1.21, 1.11.1.6). Catalysed by catalase: NP80_146, NP80_1409; catalase-peroxidase: katG (NP80_758).
* Indole-3-acetaldehyde => Indole-3-acetate. Indole-3-acetaldehyde + NAD+ + H2O <=> Indole-3-acetate + NADH + H+ (R02678, EC 1.2.1.3). Catalysed by aldehyde dehydrogenase (NAD+): NP80_2564, NP80_5221, NP80_3734, NP80_5283.
* (Indol-3-yl)acetamide => Indole-3-acetate. (Indol-3-yl)acetamide + H2O <=> Indole-3-acetate + Ammonia (R03096, EC 3.5.1.4). Catalysed by amidase: NP80_4606, NP80_316, NP80_3637.
* L-Formylkynurenine => Formylanthranilate. L-Formylkynurenine + H2O <=> Formylanthranilate + L-Alanine (R03936, EC 3.7.1.3). Catalysed by kynureninase: kynU.
* Formylanthranilate => Anthranilate. Formylanthranilate + H2O <=> Formate + Anthranilate (R00988, EC 3.5.1.9). Catalysed by arylformamidase: kynB.
* L-Kynurenine => Anthranilate. L-Kynurenine + H2O <=> Anthranilate + L-Alanine (R00987, EC 3.7.1.3). Catalysed by kynureninase: kynU.
* 2-Oxoadipate => Glutaryl-CoA. 2-Oxoadipate + CoA + NAD+ <=> Glutaryl-CoA + CO2 + NADH + H+ (R01933, EC 1.2.1.-). Catalysed by dihydrolipoyl dehydrogenase: lpdA (NP80_2253), NP80_4655, lpdA (NP80_1589); 2-oxoglutarate dehydrogenase E2 component (dihydrolipoamide succinyltransferase): sucB (NP80_1588).
* Glutaryl-CoA => Crotonoyl-CoA. Glutaryl-CoA + Electron-transferring flavoprotein <=> Crotonoyl-CoA + Reduced electron-transferring flavoprotein + CO2 (R02488, EC 1.3.8.6). Catalysed by glutaryl-CoA dehydrogenase: NP80_829.
* Crotonoyl-CoA => (S)-3-Hydroxybutanoyl-CoA. (S)-3-Hydroxybutanoyl-CoA <=> Crotonoyl-CoA + H2O (R03026, EC 4.2.1.17). Catalysed by enoyl-CoA hydratase: NP80_577.
* Acetoacetyl-CoA => Acetyl-CoA. 2 Acetyl-CoA <=> CoA + Acetoacetyl-CoA (R00238, EC 2.3.1.9). Catalysed by acetyl-CoA C-acetyltransferase: NP80_1850, NP80_5410, NP80_5429, NP80_1964, NP80_2888.
* 2-Aminomuconate => gamma-Oxalocrotonate. 2-Aminomuconate + H2O <=> gamma-Oxalocrotonate + Ammonia (R03887, EC 3.5.99.5). Catalysed by 2-aminomuconate deaminase: amnD (NP80_3863).
* 5-Hydroxy-N-formylkynurenine => 5-Hydroxykynurenine. 5-Hydroxy-N-formylkynurenine + H2O <=> 5-Hydroxykynurenine + Formate (R04911, EC 3.5.1.9). Catalysed by arylformamidase: kynB.
* 5-Hydroxyindoleacetaldehyde => 5-Hydroxyindoleacetate. 5-Hydroxyindoleacetaldehyde + NAD+ + H2O <=> 5-Hydroxyindoleacetate + H+ + NADH (R04903, EC 1.2.1.3). Catalysed by aldehyde dehydrogenase (NAD+): NP80_2564, NP80_5221, NP80_3734, NP80_5283.
